A KEGG organism pathway
Organism: Streptococcus pyogenes MGAS1882 (serotype M59) (Prokaryotes > Bacteria > Bacilli > Streptococcus)
Projected from a reference pathway through KEGG orthologs, so not all of it need apply to this organism.
Only part of this genome's gene assignments is listed here.

[Reactions]
2-Oxoadipate => Glutaryl-CoA. 2-Oxoadipate + CoA + NAD+ <=> Glutaryl-CoA + CO2 + NADH + H+ (R01933, EC 1.2.1.-). Catalysed by dihydrolipoyl dehydrogenase: acoL (MGAS1882_0778).

Name of this pathway: Tryptophan metabolism - Streptococcus pyogenes MGAS1882 (serotype M59)
KEGG pathway stx00380
Class: Metabolism > Amino acid metabolism
